Lactobacillus salivarius strain CCuG44481 (Tjmoutinho/Lactobacillus): Geraniol degradation
Organism: Ligilactobacillus salivarius
5 reactions and 3 genes.
The model file names no subsystems; reactions are grouped by the subsystem or pathway that their identifiers have in BiGG, VMH, KEGG or MetaCyc, so a group may be only a fragment of its pathway.

1. rxn07875, EC 1.2.1.-, 1.2.1.86
   H2O + NAD + Geranial ⇌ NADH + 2 H+ + Geranic acid  (cytosol)
   Genes: 1624__SBML_DOT@SBML_DOT__peg_._1910

2. 3-hydroxy-3-(4-methylpent-3-en-1-yl)glutaryl-CoA acetate-lyase (7-methyl-3-oxooct-6-enoyl-CoA-forming), EC 4.1.3.26, 4.1.3.4
   3-Hydroxy-3-(4-methylpent-3-en-1-yl)glutaryl-CoA ⇌ Acetate + 7-Methyl-3-oxo-6-octenoyl-CoA  (cytosol)
   Genes: 1624__SBML_DOT@SBML_DOT__peg_._1694

3. rxn07876, EC 1.2.1.-
   H2O + NAD + (R)-(+)-Citronellal ⇌ NADH + 2 H+ + Citronellate  (cytosol)
   Genes: 1624__SBML_DOT@SBML_DOT__peg_._1910

4. rxn07885, EC 1.2.1.-
   H2O + NAD + (S)-(-)-Citronellal ⇌ NADH + 2 H+ + Citronellate  (cytosol)
   Genes: 1624__SBML_DOT@SBML_DOT__peg_._1910

5. 3-hydroxy-5-methylhex-4-enoyl-CoA:NAD+ oxidoreductase, EC 1.1.1.35
   NAD + 3-Hydroxy-5-methylhex-4-enoyl-CoA ⇌ NADH + H+ + 5-Methyl-3-oxo-4-hexenoyl-CoA  (cytosol)
   Genes: 1624__SBML_DOT@SBML_DOT__peg_._1765

Genes: 1624__SBML_DOT@SBML_DOT__peg_._1910, 1624__SBML_DOT@SBML_DOT__peg_._1694, 1624__SBML_DOT@SBML_DOT__peg_._1765